Valine, leucine, and isoleucine metabolism in Acinetobacter baumannii NIPH 1669
Subsystem of AGORA2 Acinetobacter baumannii NIPH 1669, a genome-scale metabolic model of Acinetobacter baumannii NIPH 1669, version 2.01. It holds 36 reactions and 45 genes.

1. 3-hydroxyisobutyryl-CoA hydrolase (3HBCOAHL), EC 3.1.2.4
   (S)-3-Hydroxyisobutyryl-CoA + H2O → 3-hydroxy-2-methylpropanoate + CoA + H+  (cytosol)
   Genes: F983_RS21440 or F983_RS13755

2. 3 hydroxyisobutyrate dehydrogenase (HIBD), EC 1.1.1.31
   3-hydroxy-2-methylpropanoate + NAD+ → 2-methyl-3-oxopropanoate + H+ + NADH  (cytosol)
   Genes: F983_RS21460 or (F983_RS20505 or F983_RS15530 or F983_RS07190 or F983_RS10735 or F983_RS14875)

3. methylmalonate-semialdehyde dehydrogenase (MMSAD1), EC 1.2.1.27
   2-methyl-3-oxopropanoate + CoA + NAD+ → CO2 + NADH + Propanoyl-CoA  (cytosol)
   Genes: F983_RS21465 or F983_RS10305

4. acyl-CoA dehydrogenase (Isobutiryl-CoA) (ACOADH2), EC 1.3.8.1
   2 isobutyryl-CoA(4-) + O2 → 2 2-Methylprop-2-enoyl-CoA + 2 H2O  (cytosol)
   Genes: F983_RS10740 or F983_RS16295 or F983_RS14910 or F983_RS14860 or F983_RS21450

5. 2-Methylpropanoyl-coa[c]:(acceptor) 2,3-oxidoreductase (IBCOAMPO), EC 1.3.8.1, 1.3.8.7, 1.3.99.12
   FAD + isobutyryl-CoA(4-) ⇌ 2-Methylprop-2-enoyl-CoA + FADH2  (cytosol)
   Genes: F983_RS13505

6. dihydroxy-acid dehydratase (2,3-dihydroxy-3-methylbutanoate) (DHAD1), EC 4.2.1.9
   (R)-2,3-Dihydroxy-3-methylbutanoate → 3-methyl-2-oxobutanoate + H2O  (cytosol)
   Genes: 1217643.3.24.peg

7. 3-methyl-2-oxobutanoate synthase (3MOBS), EC 2.3.3.13, 4.1.3.12
   3-Carboxy-3-hydroxy-4-methylpentanoate + CoA + H+ ⇌ 3-methyl-2-oxobutanoate + Acetyl-CoA + H2O  (cytosol)
   Genes: 1217643.3.3146.peg

8. Valine Transaminase (VALTA), EC 2.6.1.42, 2.6.1.6
   2-Oxoglutarate + L-valine ⇌ 3-methyl-2-oxobutanoate + L-glutamate  (cytosol)
   Genes: 1217643.3.562_18.peg

9. Isoleucine Transaminase (ILETA), EC 2.6.1.42
   2-Oxoglutarate + L-isoleucine ⇌ 3-methyl-2-oxopentanoate + L-glutamate  (cytosol)
   Genes: 1217643.3.562_18.peg

10. 2-oxoisovalerate dehydrogenase (acylating; 3-methyl-2-oxopentanoate) (OIVD3), EC 1.2.1.25
   3-methyl-2-oxopentanoate + CoA + NAD+ → 2-methylbutanoyl-CoA(4-) + CO2 + NADH  (cytosol)

11. (S)-2-methylbutanoyl-coa[c]:acceptor 2,3-oxidoreductase (2MECOAOX), EC 1.3.8.1, 1.3.8.7, 1.3.99.12
   2-methylbutanoyl-CoA(4-) + FAD ⇌ 2-methylcrotonoyl-CoA(4-) + FADH2  (cytosol)
   Genes: F983_RS13505

12. (S)-2-methylbutanoyl-CoA:oxygen 2,3-oxidoreductase (ACOAD20), EC 1.3.8.1
   2 2-methylbutanoyl-CoA(4-) + O2 → 2 2-methylcrotonoyl-CoA(4-) + 2 H2O  (cytosol)
   Genes: (F983_RS10105 or F983_RS12045 or F983_RS06450 or F983_RS21410 or F983_RS06230 or F983_RS09830) or (F983_RS21450 or F983_RS16295 or F983_RS14910 or F983_RS14860 or F983_RS10740)

13. Leucine Transaminase (LEUTA), EC 2.6.1.42, 2.6.1.6, 2.6.1.67
   2-Oxoglutarate + L-leucine ⇌ 4-methyl-2-oxopentanoate + L-glutamate  (cytosol)
   Genes: 1217643.3.562_18.peg

14. 2-oxoisovalerate dehydrogenase (acylating; 4-methyl-2-oxopentaoate) (OIVD1r), EC 1.2.1.25
   4-methyl-2-oxopentanoate + CoA + NAD+ ⇌ CO2 + Isovaleryl-CoA + NADH  (cytosol)

15. 3-Methylbutanoyl-CoA:(acceptor) 2,3-oxidoreductase (ACOAD8), EC 1.3.8.4
   FAD + Isovaleryl-CoA ⇌ 3-methylbut-2-enoyl-CoA(4-) + FADH2  (cytosol)
   Genes: F983_RS14785

16. Methylcrotonyl-CoA carboxylase (MCCCr), EC 6.4.1.4
   3-methylbut-2-enoyl-CoA(4-) + ATP + Bicarbonate ⇌ trans-3-methylglutaconyl-CoA(5-) + ADP + H+ + phosphate  (cytosol)
   Genes: F983_RS14800 or (unknown gene and F983_RS14790)

17. (S)-3-Hydroxy-3-methylglutaryl-CoA hydro-lyase (MGCOAH), EC 4.2.1.18
   Hydroxymethylglutaryl-CoA ⇌ trans-3-methylglutaconyl-CoA(5-) + H2O  (cytosol)
   Genes: F983_RS14795

18. (2R,3S)-3-methylmalate:NAD+ oxidoreductase (IPMD2)
   D-erythro-3-Methylmalate + NAD+ → 2-Oxobutanoate + CO2 + NADH  (cytosol)
   Genes: 1217643.3.3201.peg

19. (S)-2-Aceto-2-hydroxybutanoate pyruvate-lyase (carboxylating) (ACHBPL), EC 2.2.1.6
   2-Oxobutanoate + Hydroxy ethyl Thiamin diphosphate ⇌ (S)-2-Aceto-2-hydroxybutanoate + Thiamine diphosphate  (cytosol)
   Genes: 1217643.3.3096_7.peg or 1217643.3.3097_6.peg

20. (S)-2-Aceto-2-hydroxybutanoate isomerase (2AHBUTI), EC 1.1.1.86, 5.4.99.3
   (S)-2-Aceto-2-hydroxybutanoate ⇌ (R)-3-Hydroxy-3-methyl-2-oxopentanoate  (cytosol)
   Genes: F983_RS19430

21. (R)-2,3-Dihydroxy-3-methylpentanoate:NADP+ oxidoreductase (23DHMPO), EC 1.1.1.86
   (R)-2,3-Dihydroxy-3-methylpentanoate + NADP+ ⇌ (R)-3-Hydroxy-3-methyl-2-oxopentanoate + H+ + NADPH  (cytosol)
   Genes: F983_RS19430

22. ketol-acid reductoisomerase (2-Acetolactate) (KARA2), EC 1.1.1.86
   (S)-2-Aceto-2-hydroxybutanoate + H+ + NADPH ⇌ (R)-2,3-Dihydroxy-3-methylpentanoate + NADP+  (cytosol)
   Genes: 1217643.3.3095.peg

23. Dihydroxy-acid dehydratase (2,3-dihydroxy-3-methylpentanoate) (DHAD2), EC 4.2.1.9
   (R)-2,3-Dihydroxy-3-methylpentanoate → 3-methyl-2-oxopentanoate + H2O  (cytosol)
   Genes: 1217643.3.24.peg

24. pyruvatethiamin diphosphate acetaldehydetransferase (ACLS_a), EC 2.2.1.6
   H+ + Pyruvate + Thiamine diphosphate → CO2 + Hydroxy ethyl Thiamin diphosphate  (cytosol)
   Genes: F983_RS09145 or (F983_RS19435 and F983_RS19440) or F983_RS04870

25. 2-Acetolactate pyruvate-lyase (carboxylating) (ACLS_b), EC 2.2.1.6
   (S)-2-Acetolactate + Thiamine diphosphate ⇌ Hydroxy ethyl Thiamin diphosphate + Pyruvate  (cytosol)
   Genes: 1217643.3.3096_7.peg or 1217643.3.3097_6.peg

26. Lipoamide synthase (LPAMS), EC 1.2.4.1
   S-Acetyldihydrolipoamide + Thiamine diphosphate → Hydroxy ethyl Thiamin diphosphate + lipoamide  (cytosol)
   Genes: F983_RS04870

27. 3-isopropylmalate dehydrogenase (EC 1.1.1.85) (IPMDr)
   3-Carboxy-2-hydroxy-4-methylpentanoate + NAD+ ⇌ 3-Carboxy-4-methyl-2-oxopentanoate + H+ + NADH  (cytosol)
   Genes: 1217643.3.3201.peg

28. 2-Oxo-4-methyl-3-carboxypentanoate decarboxylation (OMCDC), EC 1.1.1.85
   3-Carboxy-4-methyl-2-oxopentanoate + H+ → 4-methyl-2-oxopentanoate + CO2  (cytosol)

29. 3-isopropylmalate dehydratase (IPPMIa), EC 4.2.1.33
   3-Carboxy-2-hydroxy-4-methylpentanoate ⇌ 2-Isopropylmaleate + H2O  (cytosol)
   Genes: 1217643.3.3203_16.peg or 1217643.3.3204_15.peg

30. 2-isopropylmalate hydratase (IPPMIb), EC 4.2.1.33
   2-Isopropylmaleate + H2O ⇌ 3-Carboxy-3-hydroxy-4-methylpentanoate  (cytosol)
   Genes: 1217643.3.3203_16.peg or 1217643.3.3204_15.peg

31. ketol-acid reductoisomerase (2,3-dihydroxy-3-methylbutanoate) (KARA1), EC 1.1.1.86
   (R)-2,3-Dihydroxy-3-methylbutanoate + NADP+ ⇌ (S)-2-Acetolactate + H+ + NADPH  (cytosol)
   Genes: 1217643.3.3095.peg

32. (S)-2-Acetolactate isomerase (ALACI), EC 5.4.99.3, 1.1.1.86
   (S)-2-Acetolactate ⇌ 2-Oxo-3-hydroxyisovalerate  (cytosol)
   Genes: 1217643.3.3095.peg

33. ketol-acid reductoisomerase (2,3-dihydroxy-3-methylbutanoate) (KARA3), EC 1.1.1.86
   (R)-2,3-Dihydroxy-3-methylbutanoate + NADP+ ⇌ 2-Oxo-3-hydroxyisovalerate + H+ + NADPH  (cytosol)
   Genes: 1217643.3.3095.peg

34. 2-Methylacetyl-CoA thiolase (MACCOAT), EC 2.3.1.16
   2-methylacetoacetyl-CoA(4-) + CoA → Acetyl-CoA + Propanoyl-CoA  (cytosol)
   Genes: F983_RS11210 or F983_RS13015 or F983_RS07240 or F983_RS20510 or F983_RS07195

35. methylmalonate-semialdehyde dehydrogenase (malonic semialdehyde) (MMSAD3), EC 1.2.1.27
   CoA + 3-oxopropanoate + NAD+ → Acetyl-CoA + CO2 + NADH  (cytosol)
   Genes: F983_RS21465 or F983_RS10305

36. 3-oxoacid CoA-transferase (Succinyl-CoA: acetoacetate) (OCOAT1), EC 2.8.3.5
   Acetoacetate + Succinyl-CoA → Acetoacetyl-CoA + Succinate  (cytosol)